Path2Models BMID000000140633: Starch and sucrose metabolism
Organism: Buchnera aphidicola str. Ak (Acyrthosiphon kondoi)
3 reactions and 3 genes.
The model assigns no subsystems; reactions are grouped by the KEGG pathway of their KEGG reaction, so a group may be only a fragment of its pathway. Arrows are two-way because the pipeline did not curate directions.

- beta-D-fructofuranose 6-phosphate(2-) <-> alpha-D-glucose 6-phosphate(2-) in the intracellular. alpha-D-Glucose 6-phosphate ketol-isomerase (EC 5.3.1.9), encoded by BAKON_581 or MetaCyc_BU573_MONOMER.
- 2 H(+) + alpha,alpha-trehalose 6-phosphate(2-) + Protein histidine <-> alpha,alpha-trehalose + Protein N(pi)-phospho-L-histidine in the intracellular. R02780 (EC 2.7.1.69), encoded by BAKON_063.
- 2 H(+) + maltose 6'-phosphate(2-) + Protein histidine <-> maltose + Protein N(pi)-phospho-L-histidine in the intracellular. Protein-N(pai)-phosphohistidine:sugar N(pai)-phosphotransferase (EC 2.7.1.69), encoded by BAKON_063.